Cysteine and methionine metabolism in [Clostridium] sp. 2789STDY5834874 & sp. 2789STDY5608885 (metagenomic species pangenome msp_0473c)
Subsystem of Gut microbiome atlas model msp_0473c, a genome-scale metabolic model of [Clostridium] sp. 2789STDY5834874 & sp. 2789STDY5608885 (metagenomic species pangenome msp_0473c). It holds 30 reactions.
The model file names no subsystems; reactions are grouped by the subsystem or pathway that their identifiers have in BiGG, VMH, KEGG or MetaCyc, so a group may be only a fragment of its pathway.

- Acetyl-CoA + L-Serine → CoA + O-Acetyl-L-serine in the cytosol. serine O-acetyltransferase (EC 2.3.1.30), no gene assigned.
- H2S + O-Acetyl-L-serine → Acetate + H+ + L-Cysteine in the cytosol. O3-Acetyl-L-serine acetate-lyase (adding hydrogen sulfide) (EC 2.5.1.47, 2.5.1.65, 4.2.99.8), no gene assigned.
- L-Cysteine + O-Acetyl-L-homoserine ⇌ Acetate + Cystathionine in the cytosol. O-Acetyl-L-homoserine succinate-lyase (adding cysteine) (EC 2.5.1.49, 4.2.99.9), no gene assigned.
- H2O + L-Cysteine → NH3 + Pyruvate + H2S in the cytosol. L-Cysteine L-homocysteine-lyase (deaminating) (EC 4.1.99.1, 4.4.1.1, 4.4.1.8), no gene assigned.
- H2O + L-Cystine ⇌ NH3 + Pyruvate + Thiocysteine in the cytosol. L-Cystine Lysteine-lyase (deaminating) (EC 4.4.1.1, 4.4.1.8), no gene assigned.
- H2S + O-Acetyl-L-homoserine → Acetate + H+ + Homocysteine in the cytosol. O-Acetyl-L-homoserine acetate-lyase (adding methanethiol) (EC 2.5.1.49, 4.2.99.8, 4.2.99.10), no gene assigned.
- H2S + O-Succinyl-L-homoserine → Succinate + H+ + Homocysteine in the cytosol. O-Succinyl-L-homoserine succinate-lyase (adding cysteine) (EC 2.5.1.48, 4.2.99.9, 2.5.1.-), no gene assigned.
- O2 + L-Cysteine → H+ + 3-Sulfinoalanine in the cytosol. L-Cysteine:oxygen oxidoreductase (EC 1.13.11.20), no gene assigned.
- 2-Oxoglutarate + L-Cysteine ⇌ L-Glutamate + Mercaptopyruvate in the cytosol. L-Cysteine:2-oxoglutarate aminotransferase (EC 2.6.1.3, 2.6.1.1), no gene assigned.
- 2-Oxoglutarate + L-Cysteate ⇌ L-Glutamate + 3-Sulfopyruvate in the cytosol. L-Cysteate:2-oxoglutarate aminotransferase (EC 2.6.1.1), no gene assigned.
- L-Glutamate + 3-Sulfinopyruvate → 2-Oxoglutarate + 3-Sulfinoalanine in the cytosol. 3-Sulfino-L-alanine:2-oxoglutarate aminotransferase (EC 2.6.1.1), no gene assigned.
- L-Glutamate + 4-methylthio 2-oxobutyrate ⇌ 2-Oxoglutarate + L-Methionine in the cytosol. 2-keto-4-methylthiobutyrate transamination (EC 2.6.1.5, 2.6.1.57), no gene assigned.
- H2O + ATP + L-Methionine ⇌ Phosphate + PPi + S-Adenosyl-L-methionine in the cytosol. ATP:L-methione S-adenosyltransferase (EC 2.5.1.6), no gene assigned.
- S-Adenosyl-L-methionine + H+ → CO2 + S-Adenosylmethioninamine in the cytosol. S-Adenosyl-L-methionine carboxy-lyase (EC 4.1.1.50), no gene assigned.
- Putrescine + S-Adenosylmethioninamine → H+ + 5-Methylthioadenosine + Spermidine in the cytosol. S-Adenosylmethioninamine:putrescine 3-aminopropyltransferase (EC 2.5.1.16), no gene assigned.
- Phosphate + H+ + 5-Methylthioadenosine ⇌ Adenine + methylthioribose-1-phosphate in the cytosol. 5'-Methylthioadenosine:orthophosphate (EC 2.4.2.28), no gene assigned.
- H2O + S-Adenosyl-homocysteine ⇌ Adenine + S-Ribosylhomocysteine in the cytosol. S-Adenosyl-L-homocysteine homocysteinylribohydrolase (EC 3.2.2.9), no gene assigned.
- methylthioribose-1-phosphate ⇌ methylthioribulose-1-phosphate in the cytosol. 5-Methylthio-5-deoxy-D-ribose-1-phosphate ketol-isomerase (EC 5.3.1.23), no gene assigned.
- methylthioribulose-1-phosphate → H2O + 2,3-diketo5-methylthio-1-phosphopentane in the cytosol. S-Methyl-5-thio-D-ribulose-1-phosphate hydro-lyase (EC 4.2.1.109), no gene assigned.
- 2,3-diketo5-methylthio-1-phosphopentane ⇌ H+ + 2-Hydroxy-3-keto-5-methylthiopentenyl-1-phosphate in the cytosol. 2,3-diketo-5-methylthiopentyl-1-phosphate enolase (EC 3.1.3.77), no gene assigned.
- H2O + 2-Hydroxy-3-keto-5-methylthiopentenyl-1-phosphate → Phosphate + H+ + 1,2-dihydroxy-3-keto-5-methylthiopentene in the cytosol. 2-hydroxy-3-keto-5-methylthiopentenyl-1-phosphate phophatase (EC 3.1.3.77), no gene assigned.
- O2 + 1,2-dihydroxy-3-keto-5-methylthiopentene → Formate + H+ + 4-methylthio 2-oxobutyrate in the cytosol. 1,2-dihydroxy-5-(methylthio)pent-1-en-3-one:oxygen oxidoreductase (EC 1.13.11.54), no gene assigned.
- S-Adenosyl-L-methionine + DNA cytosine → S-Adenosyl-homocysteine + H+ + DNA 5-methylcytosine in the cytosol. S-Adenosyl-L-methionine:DNA (cytosine-5-)-methyltransferase (EC 2.1.1.37), no gene assigned.
- NADH + H+ + Mercaptopyruvate → NAD + 3-Mercaptolactate in the cytosol. 3-Mercaptolactate:NAD+ oxidoreductase (EC 1.1.1.27), no gene assigned.
- L-Serine ⇌ H2O + Dehydroalanine in the cytosol. L-Serine hydro-lyase (deaminating) (EC 4.3.1.17), no gene assigned.
- Acetyl-CoA + L-Homoserine → CoA + O-Acetyl-L-homoserine in the cytosol. Acetyl-CoA:L-homoserine O-acetyltransferase (EC 2.3.1.31), no gene assigned.
- H2S2O3 + O-Acetyl-L-homoserine + trdrd → Acetate + Sulfite + Homocysteine + trdox in the cytosol. O-Acetyl-L-homoserine acetate-lyase (adding methanethiol) (EC 2.5.1.49), no gene assigned.
- Succinyl-CoA + L-Homoserine → CoA + O-Succinyl-L-homoserine in the cytosol. Succinyl-CoA:L-homoserine O-succinyltransferase (EC 2.3.1.46), no gene assigned.
- H2O + O-Succinyl-L-homoserine → NH3 + Succinate + H+ + 2-Oxobutyrate in the cytosol. O-Succinyl-L-homoserine succinate-lyase (adding cysteine) (EC 2.5.1.48, 4.2.99.9), no gene assigned.
- H2O + L-Cysteate → NH3 + Pyruvate + Sulfite in the cytosol. L-cysteate bisulfite-lyase (deaminating) (EC 4.4.1.25), no gene assigned.